Path2Models BMID000000141328: One carbon pool by folate
Organism: Bifidobacterium animalis subsp. lactis (strain Bl-04 / DGCC2908 / RB 4825 / SD5219)
20 reactions and 10 genes.
The model assigns no subsystems; reactions are grouped by the KEGG pathway of their KEGG reaction, so a group may be only a fragment of its pathway. Arrows are two-way because the pipeline did not curate directions.

1. 5,10-Methylenetetrahydrofolate:dUMP C-methyltransferase (MNXR5095_i), EC 2.1.1.45
   (6R)-5,10-methylenetetrahydrofolate + dUMP <-> dTMP + dihydrofolate(2-)  (intracellular)
   Genes: Balac_0457

2. 5,6,7,8-tetrahydrofolate:NAD+ oxidoreductase (MNXR14705_i), EC 1.5.1.3
   H(+) + NADH(2-) + dihydrofolate(2-) <-> (6S)-5,6,7,8-tetrahydrofolate + NAD(+)  (intracellular)
   Genes: Balac_0458

3. dihydrofolate:NAD+ oxidoreductase (MNXR14999_i), EC 1.5.1.3
   H(+) + NADH(2-) + folate <-> dihydrofolate(2-) + NAD(+)  (intracellular)
   Genes: Balac_0458

4. 5,6,7,8-tetrahydrofolate:NADP+ oxidoreductase (MNXR1561_i), EC 1.5.1.3
   H(+) + dihydrofolate(2-) + NADPH <-> NADP(+) + (6S)-5,6,7,8-tetrahydrofolate  (intracellular)
   Genes: Balac_0458

5. dihydrofolate:NADP+ oxidoreductase (MNXR2269_i), EC 1.5.1.3
   H(+) + NADPH + folate <-> dihydrofolate(2-) + NADP(+)  (intracellular)
   Genes: Balac_0458

6. 5-methyltetrahydrofolate:NADP+ oxidoreductase (MNXR3645_i), EC 1.5.1.20, 1.7.99.5
   H(+) + (6R)-5,10-methylenetetrahydrofolate + NADPH <-> 5-methyltetrahydrofolate(2-) + NADP(+)  (intracellular)
   Genes: Balac_0883

7. 5-methyltetrahydrofolate:NAD+ oxidoreductase (MNXR3644_i), EC 1.5.1.20
   H(+) + NADH(2-) + (6R)-5,10-methylenetetrahydrofolate <-> 5-methyltetrahydrofolate(2-) + NAD(+)  (intracellular)
   Genes: Balac_0883

8. 5-Methyltetrahydrofolate:L-homocysteine S-methyltransferase (MNXR3495_i), EC 2.1.1.13, 2.1.1.14
   L-methionine zwitterion + (6S)-5,6,7,8-tetrahydrofolate <-> homocysteine zwitterion + 5-methyltetrahydrofolate(2-)  (intracellular)
   Genes: Balac_0884

9. 5-methyltetrahydrofolate:ferredoxin oxidoreductase (MNXR8683_i), EC 1.5.7.1
   2 H(+) + 2 reduced ferredoxin + (6R)-5,10-methylenetetrahydrofolate <-> 2 oxidized ferredoxin + 5-methyltetrahydrofolate(2-)  (intracellular)
   Genes: Balac_0883

10. 5,6,7,8-tetrahydrofolate:NAD+ oxidoreductase (MNXR14706_i), EC 1.5.1.3
   2 H(+) + 2 NADH(2-) + folate <-> (6S)-5,6,7,8-tetrahydrofolate + 2 NAD(+)  (intracellular)
   Genes: Balac_0458

11. 5,10-methylenetetrahydrofolate:NAD+ oxidoreductase (MNXR3643_i), EC 1.5.1.15, 1.5.1.5
   (6R)-5,10-methylenetetrahydrofolate + NAD(+) <-> NADH(2-) + (6R)-5,10-methenyltetrahydrofolate  (intracellular)
   Genes: Balac_0989

12. R04326 (MNXR15637_i), EC 2.1.2.2
   H2O + N(1)-(5-phospho-D-ribosyl)glycinamide(1-) + (6R)-5,10-methenyltetrahydrofolate <-> 2 H(+) + N(2)-formyl-N(1)-(5-phospho-D-ribosyl)glycinamide(2-) + (6S)-5,6,7,8-tetrahydrofolate  (intracellular)
   Genes: Balac_0612

13. 10-Formyltetrahydrofolate:5'-phosphoribosylglycinamide formyltransferase (MNXR2551_i), EC 2.1.2.2
   H(+) + N(2)-formyl-N(1)-(5-phospho-D-ribosyl)glycinamide(2-) + (6S)-5,6,7,8-tetrahydrofolate <-> 10-formyltetrahydrofolate(2-) + N(1)-(5-phospho-D-ribosyl)glycinamide(1-)  (intracellular)
   Genes: Balac_0612 or Balac_0228 or Balac_0814

14. 10-Formyltetrahydrofolate:5'-phosphoribosyl-5-amino-4-imidazolecarboxamide formyltransferase (MNXR588_i), EC 2.1.2.3
   10-formyltetrahydrofolate(2-) + 5-amino-1-(5-phospho-D-ribosyl)imidazole-4-carboxamide(2-) <-> 5-formamido-1-(5-phospho-D-ribosyl)imidazole-4-carboxamide(2-) + (6S)-5,6,7,8-tetrahydrofolate  (intracellular)
   Genes: Balac_0814 or Balac_0228 or Balac_0612

15. 10-Formyltetrahydrofolate:L-methionyl-tRNA N-formyltransferase (MNXR55425_i), EC 2.1.2.9
   (6S)-5,6,7,8-tetrahydrofolate + N-formylmethionyl-tRNA(fMet) <-> 10-formyltetrahydrofolate(2-) + Met-tRNA(Met)  (intracellular)
   Genes: Balac_0634

16. 5,10-Methenyltetrahydrofolate 5-hydrolase (decyclizing) (MNXR3641_i), EC 3.5.4.9, 6.3.4.3
   H2O + (6R)-5,10-methenyltetrahydrofolate <-> H(+) + 10-formyltetrahydrofolate(2-)  (intracellular)
   Genes: Balac_0989

17. Formate:tetrahydrofolate ligase (ADP-forming) (MNXR2319_i), EC 3.5.4.9, 6.3.4.3
   ATP + formate + (6S)-5,6,7,8-tetrahydrofolate <-> 10-formyltetrahydrofolate(2-) + ADP + phosphate  (intracellular)
   Genes: Balac_0228 or Balac_0612 or Balac_0814

18. 5,6,7,8-tetrahydrofolate:NADP+ oxidoreductase (MNXR14707_i), EC 1.5.1.3
   2 H(+) + 2 NADPH + folate <-> 2 NADP(+) + (6S)-5,6,7,8-tetrahydrofolate  (intracellular)
   Genes: Balac_0458

19. 5,10-methylenetetrahydrofolate:NADP+ oxidoreductase (MNXR3642_i), EC 1.5.1.5
   (6R)-5,10-methylenetetrahydrofolate + NADP(+) <-> (6R)-5,10-methenyltetrahydrofolate + NADPH  (intracellular)
   Genes: Balac_0989

20. 5-Formyltetrahydrofolate cyclo-ligase (ADP-forming) (MNXR55443_i), EC 6.3.3.2
   H(+) + ATP + 5-Formyltetrahydrofolate <-> H(+) + (6R)-5,10-methenyltetrahydrofolate + ADP + phosphate  (intracellular)
   Genes: Balac_0356

Genes: Balac_0612, Balac_0228, Balac_0814, Balac_0457, Balac_0458, Balac_0883, Balac_0989, Balac_0356, Balac_0634, Balac_0884